Path2Models BMID000000142574: Biosynthesis of ansamycins
Organism: Alistipes finegoldii (strain DSM 17242 / JCM 16770 / AHN 2437 / CCUG 46020 / CIP 107999)
1 reaction and 1 gene.
The model assigns no subsystems; reactions are grouped by the KEGG pathway of their KEGG reaction, so a group may be only a fragment of its pathway. Arrows are two-way because the pipeline did not curate directions.

1. sedoheptulose-7-phosphate:D-glyceraldehyde-3-phosphate glycolaldehydetransferase (MNXR60191_i), EC 2.2.1.-, 2.2.1.1
   sedoheptulose 7-phosphate(2-) + 1-deoxy-1-imino-D-erythrose 4-phosphate <-> 3-amino-3-deoxy-D-fructose 6-phosphate + D-ribose 5-phosphate  (intracellular)
   Genes: Alfi_2423